AGORA2 Enterococcus faecium E1321: Nucleotide salvage pathway
Organism: Enterococcus faecium E1321
4 reactions and 4 genes.

- Adenine + 5-Phospho-alpha-D-ribose 1-diphosphate -> AMP + Diphosphate in the cytosol. Adenine Phosphoribosyltransferase (EC 2.4.2.7, 2.4.2.8), encoded by OM1_RS07505. Rhea 16612; KEGG R00190; MetaNetX MNXR95482.
- Guanine + 5-Phospho-alpha-D-ribose 1-diphosphate -> GMP + Diphosphate in the cytosol. Guanine Phosphoribosyltransferase (EC 2.4.2.22, 2.4.2.7, 2.4.2.8), encoded by OM1_RS16440. Rhea 25427; KEGG R01229; MetaNetX MNXR100409.
- Hypoxanthine + 5-Phospho-alpha-D-ribose 1-diphosphate -> IMP + Diphosphate in the cytosol. Hypoxanthine Phosphoribosyltransferase (Hypoxanthine) (EC 2.4.2.8), encoded by OM1_RS16440. Rhea 17976; KEGG R01132; MetaNetX MNXR100752.
- 5-Phospho-alpha-D-ribose 1-diphosphate + uracil -> Diphosphate + UMP in the cytosol. uracil phosphoribosyltransferase (EC 2.4.2.9), encoded by (OM1_RS14445 or OM1_RS07715) and OM1_RS07715. KEGG R00966; MetaNetX MNXR105142.